AGORA 1.03 Clostridium innocuum 2959: beta-Alanine metabolism
Organism: Clostridium innocuum 2959
3 reactions and 2 genes.

- 4-Aminobutanal + H2O + NAD+ -> 4-Aminobutanoate + 2 H+ + NADH in the cytosol. Aminobutyraldehyde Dehydrogenase (EC 1.2.1.-, 1.2.1.19, 1.2.1.3), encoded by g.32468.CDS.2518 or g.32468.CDS.2331.
- 4-Aminobutanal + H2O + NADP+ <-> 4-Aminobutanoate + 2 H+ + NADPH in the cytosol. 4-Aminobutyraldehyde:nad[c]+ oxidoreductase, encoded by g.32468.CDS.2518.
- beta-Aminopropion aldehyde + H2O + NAD+ -> beta-alanine + 2 H+ + NADH in the cytosol. Beta-Aminopropion Aldehyde:NAD+ Oxidoreductase, encoded by g.32468.CDS.2518.

Genes: g.32468.CDS.2518, g.32468.CDS.2331